Cardiolipin Biosynthesis CL(a-13:0/a-15:0/16:0/22:0) (SMP0359431)

Organism: Homo sapiens
Category: Metabolite Pathway / Metabolic

Summary
Cardiolipin (CL) is an important component of the inner mitochondrial membrane where it constitutes about 20% of the total lipid composition. It is essential for the optimal function of numerous enzymes that are involved in mitochondrial energy metabolism (Wikipedia). Cardiolipin biosynthesis occurs mainly in the mitochondria, but there also exists an alternative synthesis route for CDP-diacylglycerol that takes place in the endoplasmic reticulum. This second route may supplement this pathway. All membrane-localized enzymes are coloured dark green in the image. First, dihydroxyacetone phosphate (or glycerone phosphate) from glycolysis is used by the cytosolic enzyme glycerol-3-phosphate dehydrogenase [NAD(+)] to synthesize sn-glycerol 3-phosphate. Second, the mitochondrial outer membrane enzyme glycerol-3-phosphate acyltransferase esterifies an acyl-group to the sn-1 position of sn-glycerol 3-phosphate to form 1-acyl-sn-glycerol 3-phosphate (lysophosphatidic acid or LPA). Third, the enzyme 1-acyl-sn-glycerol-3-phosphate acyltransferase converts LPA into phosphatidic acid (PA or 1,2-diacyl-sn-glycerol 3-phosphate) by esterifying an acyl-group to the sn-2 position of the glycerol backbone. PA is then transferred to the inner mitochondrial membrane to continue cardiolipin synthesis. Fourth, magnesium-dependent phosphatidate cytidylyltransferase catalyzes the conversion of PA into CDP-diacylglycerol. Fifth, CDP-diacylglycerol--glycerol-3-phosphate 3-phosphatidyltransferase synthesizes phosphatidylglycerophosphate (PGP). Sixth, phosphatidylglycerophosphatase and protein-tyrosine phosphatase dephosphorylates PGP to form phosphatidylglycerol (PG). Last, cardiolipin synthase catalyzes the synthesis of cardiolipin by transferring a phosphatidyl group from a second CDP-diacylglycerol to PG. It requires a divalent metal cation cofactor.

Reactions among these elements
1. Dihydroxyacetone phosphate + NADH => Glycerol 3-phosphate + NAD; catalysed by Glycerol-3-phosphate dehydrogenase [NAD(+)], cytoplasmic (GPD1)
2. Anteisotridecanoyl-CoA + Glycerol 3-phosphate => Coenzyme A + LysoPA(a-13:0/0:0); catalysed by Glycerol-3-phosphate acyltransferase (GPAM)
3. LysoPA(a-13:0/0:0) + Anteisopentadecanoyl-CoA => PA(a-13:0/a-15:0) + Coenzyme A; catalysed by 1-Acyl-sn-glycerol-3-phosphate acyltransferase epsilon (AGPAT5)
4. Cytidine triphosphate + PA(a-13:0/a-15:0) => Pyrophosphate + CDP-DG(a-13:0/a-15:0); catalysed by Phosphatidate cytidylyltransferase 2 (CDS2)
5. CDP-DG(a-13:0/a-15:0) + Glycerol 3-phosphate => PGP(a-13:0/a-15:0) + Cytidine monophosphate; catalysed by CDP-diacylglycerol--glycerol-3-phosphate 3-phosphatidyltransferase, mitochondrial (PGS1)

Proteins
Glycerol-3-phosphate dehydrogenase [NAD(+)], cytoplasmic (GPD1, P21695); 1-Acyl-sn-glycerol-3-phosphate acyltransferase epsilon (AGPAT5, Q9NUQ2); Phosphatidate cytidylyltransferase 2 (CDS2, O95674); CDP-diacylglycerol--glycerol-3-phosphate 3-phosphatidyltransferase, mitochondrial (PGS1, Q32NB8); Phosphatidylglycerophosphatase and protein-tyrosine phosphatase 1 (PTPMT1, Q8WUK0); Cardiolipin synthase (CRLS1, Q9UJA2); Glycerol-3-phosphate acyltransferase

Genes in the diagram
GPAM

Metabolites
Anteisopentadecanoyl-CoA; Anteisotridecanoyl-CoA; CDP-DG(16:0/22:0); CDP-DG(a-13:0/a-15:0); Coenzyme A; Cytidine monophosphate; Cytidine triphosphate; Dihydroxyacetone phosphate; Glycerol 3-phosphate; Hydrogen Ion; LysoPA(a-13:0/0:0); NAD; NADH; PA(a-13:0/a-15:0); PG(16:0/16:0); PGP(a-13:0/a-15:0); Phosphate; Pyrophosphate; Water

References
PMID 16678169, PMID 21173190, PMID 22409430, PMID 18238778, PMID 16460752, PMID 24549054, PMID 7772607, PMID 14702039, PMID 17974005